Fatty Acid Metabolism in an organism or community that the file does not name
Subsystem of SRR9222513.asm1 (Gibbons-Lab/2021_microbiome_course_data), a genome-scale metabolic model of an organism or community that the file does not name. It holds 64 reactions and 8 genes.
The model file names no subsystems; reactions are grouped by the subsystem or pathway that their identifiers have in BiGG, VMH, KEGG or MetaCyc, so a group may be only a fragment of its pathway.

- 3 hydroxy 11Z octadecenyl CoA <=> H2O + Trans cis octadeca 2 11 dienoyl CoA in the cytosol. 3 hydroxyacyl CoA dehydratase  3 hydroxy  11Z  octadecenyl CoA, encoded by k141_125_90.
- Flavin adenine dinucleotide oxidized + Vaccenyl coenzyme A <=> Flavin adenine dinucleotide reduced + Trans cis octadeca 2 11 dienoyl CoA in the cytosol. Acyl CoA dehydrogenase  vaccenyl CoA, no gene assigned.
- 3 Hydroxy 4Z decenoyl CoA <=> 2 trans 4 cis decadienoyl CoA + H2O in the cytosol. 3 hydroxyacyl CoA dehydratase  3 hydroxy  4Z  decenyl CoA, encoded by k141_125_90.
- H2O + Linoleic coenzyme A => Coenzyme A + H+ + Linoleic acid (all cis C18:2) n-6 in the cytosol. Linoleoyl-CoA hydrolase (18:2(9Z,12Z)) (EC 3.1.2.2), no gene assigned. Rhea 40143, 40144; KEGG R08177; MetaNetX MNXR99136.
- ATP + Coenzyme A + Tetradecenoate (n-C14:1) => AMP + Diphosphate + Tetradecenoyl-CoA (n-C14:1CoA) in the cytosol. Fatty acid  CoA ligase  tetradecenoate (EC 6.2.1.3), encoded by k141_126_94 or k141_148_4 or k141_14_5 or k141_14_83. MetaNetX MNXR99148.
- ATP [cytosol] + Coenzyme A [cytosol] + H+ [periplasm] + Vaccenic acid [periplasm] => AMP [cytosol] + H+ [cytosol] + Diphosphate [cytosol] + Vaccenyl coenzyme A [cytosol]. Fatty acid CoA ligase  octadecenoate transport via vectoral Co A coupling, encoded by k141_126_94.
- H2O + Vaccenyl coenzyme A => Coenzyme A + H+ + Vaccenic acid in the cytosol. Palmitoyl Coenzyme A Hydrolase, no gene assigned.
- ATP + Coenzyme A + Hexanoate (n-C6:0) => AMP + Hexanoyl-CoA (n-C6:0CoA) + Diphosphate in the cytosol. Fatty acid  CoA ligase  hexanoate, encoded by k141_126_94.
- ATP [cytosol] + Coenzyme A [cytosol] + H+ [periplasm] + Heptanoate [periplasm] => AMP [cytosol] + H+ [cytosol] + Heptanoyl-COA [cytosol] + Diphosphate [cytosol]. Fatty acid  CoA ligase  heptanoate transport via vectoral Co A coupling, encoded by k141_126_94.
- Flavin adenine dinucleotide oxidized + Heptanoyl-COA + 2 H+ <=> Flavin adenine dinucleotide reduced + Hep 2 enoyl CoA in the cytosol. Acyl CoA dehydrogenase  heptanoyl CoA, no gene assigned.
- H2O + Hep 2 enoyl CoA <=> 3 Hydroxyheptanoyl CoA in the cytosol. 3 hydroxyacyl CoA dehydratase  3 hydroxyheptanoyl CoA, encoded by k141_125_90.
- 3 Hydroxyheptanoyl CoA + Nicotinamide adenine dinucleotide => 3 oxoheptanoyl CoA + H+ + Nicotinamide adenine dinucleotide - reduced in the cytosol. 3 hydroxyacyl CoA dehydrogenase   3 oxoheptaryl CoA, no gene assigned.
- H2O + Heptanoyl-COA => Coenzyme A + H+ + Heptanoate in the cytosol. Fatty acid CoA thioesterase  heptanoate, no gene assigned.
- ATP + Coenzyme A + Heptanoate => AMP + Heptanoyl-COA + Diphosphate in the cytosol. Acyl-CoA synthetase (7:0), encoded by k141_126_94 or k141_148_3 or k141_148_4.
- ATP [cytosol] + Coenzyme A [cytosol] + H+ [periplasm] + Nonanoate [periplasm] => AMP [cytosol] + H+ [cytosol] + Nonanoyl CoA [cytosol] + Diphosphate [cytosol]. Fatty acid  CoA ligase  nonanoic acid transport via vectoral Co A coupling, encoded by k141_126_94.
- Flavin adenine dinucleotide oxidized + Nonanoyl CoA <=> Flavin adenine dinucleotide reduced + Nona 2 enoyl CoA + 2 H+ in the cytosol. Acyl CoA dehydrogenase  nonanoyl CoA, no gene assigned.
- H2O + Nona 2 enoyl CoA <=> 3 Hydroxynonanoyl CoA in the cytosol. 3 hydroxyacyl CoA dehydratase  3 hydroxynonanoyl CoA, encoded by k141_125_90.
- 3 Hydroxynonanoyl CoA + Nicotinamide adenine dinucleotide => 3 Oxononanoyl CoA + H+ + Nicotinamide adenine dinucleotide - reduced in the cytosol. 3 hydroxyacyl CoA dehydrogenase  3 oxononaryl CoA, no gene assigned.
- H2O + Nonanoyl CoA => Coenzyme A + H+ + Nonanoate in the cytosol. Fatty acid CoA thioesterase  nonanoate, no gene assigned.
- ATP + Coenzyme A + Nonanoate => AMP + Nonanoyl CoA + Diphosphate in the cytosol. Fatty acid  CoA ligase  nonanoic acid, encoded by k141_126_94.
- ATP [cytosol] + Coenzyme A [cytosol] + H+ [periplasm] + 10 Phenyldecanoic acid [periplasm] => AMP [cytosol] + H+ [cytosol] + Phenyl Decanoyl CoA Phe C100CoA [cytosol] + Diphosphate [cytosol]. Fatty acid  CoA ligase  Phenyl decanoate transport via vectoral Co A coupling, encoded by k141_126_94.
- Flavin adenine dinucleotide oxidized + Phenyl Decanoyl CoA Phe C100CoA + 2 H+ <=> Flavin adenine dinucleotide reduced + Phenyl deca 2 enoyl CoA in the cytosol. Acyl CoA dehydrogenase  Phenyldecanoyl CoA, no gene assigned.
- H2O + Phenyl deca 2 enoyl CoA <=> 3 Hydroxyphenyldecanoyl CoA in the cytosol. 3 hydroxyacyl CoA dehydratase  3 hydroxyphenyldecanoyl CoA, encoded by k141_125_90.
- 3 Hydroxyphenyldecanoyl CoA + Nicotinamide adenine dinucleotide => 3 Oxophenyldecanoyl CoA + H+ + Nicotinamide adenine dinucleotide - reduced in the cytosol. 3 hydroxyacyl CoA dehydrogenase  3 oxophenydecanoyl CoA, no gene assigned.
- ATP [cytosol] + Coenzyme A [cytosol] + H+ [periplasm] + 5 phenylvaleric acid [periplasm] => AMP [cytosol] + H+ [cytosol] + Diphosphate [cytosol] + Phenyl Pentanoyl CoA Phe C50CoA [cytosol]. Fatty acid  CoA ligase  Phenyl pentanoate transport via vectoral Co A coupling, encoded by k141_126_94.
- Flavin adenine dinucleotide oxidized + Phenyl Pentanoyl CoA Phe C50CoA + 2 H+ <=> Flavin adenine dinucleotide reduced + Phenyl pent 2 enoyl CoA in the cytosol. Acyl CoA dehydrogenase  Phenylpentanoyl CoA, no gene assigned.
- H2O + Phenyl pent 2 enoyl CoA <=> 3 Hydroxyphenylpentanoyl CoA in the cytosol. 3 hydroxyacyl CoA dehydratase  3 hydroxyphenylpentanoyl CoA, encoded by k141_125_90.
- 3 Hydroxyphenylpentanoyl CoA + Nicotinamide adenine dinucleotide => 3 Oxophenylpentanoyl CoA + H+ + Nicotinamide adenine dinucleotide - reduced in the cytosol. 3 hydroxyacyl CoA dehydrogenase  3 oxophenypentanoyl CoA, no gene assigned.
- ATP [cytosol] + Coenzyme A [cytosol] + H+ [periplasm] + 6 Phenylhexanoic acid [periplasm] => AMP [cytosol] + H+ [cytosol] + Phenyl Hexanoyl CoA Phe C160CoA [cytosol] + Diphosphate [cytosol]. Fatty acid  CoA ligase  Phenyl hexanoate transport via vectoral Co A coupling, encoded by k141_126_94.
- Flavin adenine dinucleotide oxidized + Phenyl Hexanoyl CoA Phe C160CoA + 2 H+ <=> Flavin adenine dinucleotide reduced + Phenyl hexa 2 enoyl CoA in the cytosol. Acyl CoA dehydrogenase  Phenylhexanoyl CoA, no gene assigned.
- H2O + Phenyl hexa 2 enoyl CoA <=> 3 Hydroxyphenylhexanoyl CoA in the cytosol. 3 hydroxyacyl CoA dehydratase  3 hydroxyphenylhexanoyl CoA, encoded by k141_125_90.
- 3 Hydroxyphenylhexanoyl CoA + Nicotinamide adenine dinucleotide => 3 Oxophenylhexanoyl CoA + H+ + Nicotinamide adenine dinucleotide - reduced in the cytosol. 3 hydroxyacyl CoA dehydrogenase  3 oxophenyhexanoyl CoA, no gene assigned.
- ATP [cytosol] + Coenzyme A [cytosol] + H+ [periplasm] + 7 Phenylheptanoic acid [periplasm] => AMP [cytosol] + H+ [cytosol] + Phenyl Heptanoyl CoA Phe C70CoA [cytosol] + Diphosphate [cytosol]. Fatty acid  CoA ligase  Phenyl heptanoate transport via vectoral Co A coupling, encoded by k141_126_94.
- Flavin adenine dinucleotide oxidized + Phenyl Heptanoyl CoA Phe C70CoA + 2 H+ <=> Flavin adenine dinucleotide reduced + Phenyl hepta 2 enoyl CoA in the cytosol. Acyl CoA dehydrogenase  Phenylheptanoyl CoA, no gene assigned.
- H2O + Phenyl hepta 2 enoyl CoA <=> 3 Hydroxyphenylheptanoyl CoA in the cytosol. 3 hydroxyacyl CoA dehydratase  3 hydroxyphenylheptanoyl CoA, encoded by k141_125_90.
- 3 Hydroxyphenylheptanoyl CoA + Nicotinamide adenine dinucleotide => 3 Oxophenylheptanoyl CoA + H+ + Nicotinamide adenine dinucleotide - reduced in the cytosol. 3 hydroxyacyl CoA dehydrogenase  3 oxophenyheptanoyl CoA, no gene assigned.
- ATP [cytosol] + Coenzyme A [cytosol] + H+ [periplasm] + 8 Phenyloctanoic acid [periplasm] => AMP [cytosol] + H+ [cytosol] + Phenyl Octanoyl CoA Phe C80CoA [cytosol] + Diphosphate [cytosol]. Fatty acid  CoA ligase  Phenyl octanoate transport via vectoral Co A coupling, encoded by k141_126_94.
- Flavin adenine dinucleotide oxidized + Phenyl Octanoyl CoA Phe C80CoA + 2 H+ <=> Flavin adenine dinucleotide reduced + Phenyl octa 2 enoyl CoA in the cytosol. Acyl CoA dehydrogenase  Phenyloctanoyl CoA, no gene assigned.
- H2O + Phenyl octa 2 enoyl CoA <=> 3 Hydroxyphenyloctanoyl CoA in the cytosol. 3 hydroxyacyl CoA dehydratase  3 hydroxyphenyloctanoyl CoA, encoded by k141_125_90.
- 3 Hydroxyphenyloctanoyl CoA + Nicotinamide adenine dinucleotide => 3 Oxophenyloctanoyl CoA + H+ + Nicotinamide adenine dinucleotide - reduced in the cytosol. 3 hydroxyacyl CoA dehydrogenase  3 oxophenyoctanoyl CoA, no gene assigned.
- ATP [cytosol] + Coenzyme A [cytosol] + H+ [periplasm] + 9 Phenylnonanoic acid [periplasm] => AMP [cytosol] + H+ [cytosol] + Phenyl nonanoyl CoA Phe C90CoA [cytosol] + Diphosphate [cytosol]. Fatty acid  CoA ligase  Phenyl nonanoate transport via vectoral Co A coupling, encoded by k141_126_94.
- Flavin adenine dinucleotide oxidized + Phenyl nonanoyl CoA Phe C90CoA + 2 H+ <=> Flavin adenine dinucleotide reduced + Phenyl nona 2 enoyl CoA in the cytosol. Acyl CoA dehydrogenase  Phenylnonanoyl CoA, no gene assigned.
- H2O + Phenyl nona 2 enoyl CoA <=> 3 Hydroxyphenylnonanoyl CoA in the cytosol. 3 hydroxyacyl CoA dehydratase  3 hydroxyphenylnonanoyl CoA, encoded by k141_125_90.
- 3 Hydroxyphenylnonanoyl CoA + Nicotinamide adenine dinucleotide => 3 Oxophenylnonanoyl CoA + H+ + Nicotinamide adenine dinucleotide - reduced in the cytosol. 3 hydroxyacyl CoA dehydrogenase  3 oxophenynonanoyl CoA, no gene assigned.
- 6 acetylthiohexanoic acid [periplasm] + ATP [cytosol] + Coenzyme A [cytosol] + H+ [periplasm] => 6 Acetylthiohexanoyl CoA [cytosol] + AMP [cytosol] + H+ [cytosol] + Diphosphate [cytosol]. Fatty acid  CoA ligase  6 acetylthiohexanoate transport via vectoral Co A coupling, encoded by k141_126_94.
- 6 Acetylthiohexanoyl CoA + Flavin adenine dinucleotide oxidized + 2 H+ <=> 6 acetylthiohex 2 enoyl CoA + Flavin adenine dinucleotide reduced in the cytosol. Acyl CoA dehydrogenase  6 acetylthiohexanoyl CoA, no gene assigned.
- 6 acetylthiohex 2 enoyl CoA + H2O <=> 3 Hydroxy 6 acetylthiohexanoyl CoA in the cytosol. 3 hydroxyacyl CoA dehydratase  3 hydroxy 6 acetylthiohexanoyl CoA, encoded by k141_125_90.
- 3 Hydroxy 6 acetylthiohexanoyl CoA + Nicotinamide adenine dinucleotide => 3 Oxo 6 acetylthiohexanoyl CoA + H+ + Nicotinamide adenine dinucleotide - reduced in the cytosol. 3 hydroxyacyl CoA dehydrogenase  3 oxo 6acetylthiohexanoyl CoA, no gene assigned.
- 3 hydroxy 11Z octadecenyl CoA + Nicotinamide adenine dinucleotide => 3 oxo 11Z octadecenyl CoA + H+ + Nicotinamide adenine dinucleotide - reduced in the cytosol. 3 hydroxyacyl CoA dehydrogenase  3 oxo  11Z  octadecenyl CoA, no gene assigned.
- 3 oxo 11Z octadecenyl CoA + Coenzyme A => Acetyl-CoA + Hexadecenoyl-CoA (n-C16:1CoA) in the cytosol. Acetyl CoA C acyltransferase  cis hexadec 9 enoyl CoA, no gene assigned.
- Acetyl-CoA + 8 H+ + 3 Malonyl CoA + 6 Nicotinamide adenine dinucleotide phosphate - reduced => 3 CO2 + 4 Coenzyme A + 2 H2O + 6 Nicotinamide adenine dinucleotide phosphate + Octanoate (n-C8:0) in the cytosol. Fatty acid synthase  n C80   lumped reaction (EC 2.3.1.85), encoded by k141_75_9. MetaNetX MNXR99416.
- 3 H+ + Malonyl CoA + 2 Nicotinamide adenine dinucleotide phosphate - reduced + Octanoate (n-C8:0) => CO2 + Coenzyme A + Decanoate (n-C10:0) + H2O + 2 Nicotinamide adenine dinucleotide phosphate in the cytosol. Fatty acid synthase  n C100 (EC 2.3.1.85), encoded by k141_75_9. MetaNetX MNXR99382.
- Decanoate (n-C10:0) + 3 H+ + Malonyl CoA + 2 Nicotinamide adenine dinucleotide phosphate - reduced => CO2 + Coenzyme A + Dodecanoate (n-C12:0) + H2O + 2 Nicotinamide adenine dinucleotide phosphate in the cytosol. Fatty acid synthase  n C120 (EC 2.3.1.85), encoded by k141_75_9. MetaNetX MNXR99386.
- Dodecanoate (n-C12:0) + 3 H+ + Malonyl CoA + 2 Nicotinamide adenine dinucleotide phosphate - reduced => CO2 + Coenzyme A + H2O + 2 Nicotinamide adenine dinucleotide phosphate + Tetradecanoate (n-C14:0) in the cytosol. Fatty acid synthase  n C140 (EC 2.3.1.85), encoded by k141_182_86 or k141_75_9. MetaNetX MNXR99390.
- 3 H+ + Malonyl CoA + 2 Nicotinamide adenine dinucleotide phosphate - reduced + Tetradecanoate (n-C14:0) => CO2 + Coenzyme A + H2O + Hexadecanoate (n-C16:0) + 2 Nicotinamide adenine dinucleotide phosphate in the cytosol. Fatty acid synthase  n C160 (EC 2.3.1.85), encoded by k141_75_9. MetaNetX MNXR99396.
- 3 H+ + Hexadecanoate (n-C16:0) + Malonyl CoA + 2 Nicotinamide adenine dinucleotide phosphate - reduced => CO2 + Coenzyme A + H2O + 2 Nicotinamide adenine dinucleotide phosphate + Octadecanoate (n-C18:0) in the cytosol. Fatty acid synthase  n C180 (EC 2.3.1.85), encoded by k141_75_9. MetaNetX MNXR99402.
- ATP + 9 Coenzyme A + 8 Flavin adenine dinucleotide oxidized + 8 H2O + 8 Nicotinamide adenine dinucleotide + Octadecanoate (n-C18:0) => 9 Acetyl-CoA + AMP + 8 Flavin adenine dinucleotide reduced + 8 H+ + 8 Nicotinamide adenine dinucleotide - reduced + Diphosphate in the cytosol. Fatty acid oxidation (octadecanoate), no gene assigned. MetaNetX MNXR99259.
- 4 H+ + Hexadecanoate (n-C16:0) + Malonyl CoA + 3 Nicotinamide adenine dinucleotide phosphate - reduced + O2 => CO2 + Coenzyme A + 3 H2O + 3 Nicotinamide adenine dinucleotide phosphate + Octadecenoate (n-C18:1) in the cytosol. Fatty acid synthase  n C181, encoded by k141_75_9. MetaNetX MNXR99406.
- 4 H+ + Malonyl CoA + 3 Nicotinamide adenine dinucleotide phosphate - reduced + O2 + Tetradecanoate (n-C14:0) => CO2 + Coenzyme A + 3 H2O + Hexadecenoate (n-C16:1) + 3 Nicotinamide adenine dinucleotide phosphate in the cytosol. Fatty acid synthase  n C161, encoded by k141_75_9. MetaNetX MNXR99400.
- ATP + 8 Coenzyme A + 6 Flavin adenine dinucleotide oxidized + 7 H2O + Hexadecenoate (n-C16:1) + 7 Nicotinamide adenine dinucleotide => 8 Acetyl-CoA + AMP + 6 Flavin adenine dinucleotide reduced + 7 H+ + 7 Nicotinamide adenine dinucleotide - reduced + Diphosphate in the cytosol. FAO11, no gene assigned. MetaNetX MNXR99247.
- ATP + Coenzyme A + Dodecanoate (n-C12:0) => AMP + Dodecanoyl-CoA (n-C12:0CoA) + Diphosphate in the cytosol. Long-Chain-Fatty-Acid Coenzyme A Ligase, encoded by k141_126_94 or k141_148_4 or k141_14_5 or k141_14_83.
- 3 Hydroxy 4Z decenoyl CoA + Nicotinamide adenine dinucleotide => 3 oxo 4Z decenoyl CoA + H+ + Nicotinamide adenine dinucleotide - reduced in the cytosol. 3 hydroxyacyl CoA dehydrogenase  3 oxo  4Z  decenyl CoA, no gene assigned.
- H2O + Pentanoyl-CoA => Coenzyme A + H+ + Pentanoate in the cytosol. Fatty acid CoA thioesterase  pentanoate, no gene assigned.
- ATP + Coenzyme A + Pentanoate => AMP + Diphosphate + Pentanoyl-CoA in the cytosol. Fatty acid  CoA ligase  pentanoate, encoded by k141_126_94.

Genes: k141_125_90, k141_126_94, k141_148_4, k141_14_5, k141_14_83, k141_148_3, k141_75_9, k141_182_86